Thiamine metabolism in Streptococcus pyogenes serotype M3 (strain ATCC BAA-595 / MGAS315)
Subsystem of Path2Models BMID000000141149, a genome-scale metabolic model of Streptococcus pyogenes serotype M3 (strain ATCC BAA-595 / MGAS315). It holds 7 reactions and 6 genes.
The model assigns no subsystems; reactions are grouped by the KEGG pathway of their KEGG reaction, so a group may be only a fragment of its pathway. Arrows are two-way because the pipeline did not curate directions.

1. ATP:thiamine-diphosphate phosphotransferase, EC 2.7.4.15, 2.7.6.2
   Thiamin triphosphate + ADP <=> ATP + Thiamine diphosphate  (intracellular)
   Genes: SpyM3_0193
   KEGG R00616

2. ATP:thiamine diphosphotransferase, EC 2.7.6.2
   H(+) + AMP + Thiamine diphosphate <=> ATP + Thiamine  (intracellular)
   Genes: SpyM3_0193
   KEGG R00619

3. Thiamin-triphosphate phosphohydrolase, EC 3.6.1.28
   Thiamin triphosphate + H2O <=> H(+) + Thiamine diphosphate + phosphate  (intracellular)
   Genes: SpyM3_0193
   KEGG R00618

4. L-cysteine:[ThiI] sulfurtransferase, EC 2.8.1.7
   L-cysteine zwitterion + [Enzyme]-cysteine <=> L-alanine zwitterion + [Enzyme]-S-sulfanylcysteine  (intracellular)
   Genes: SpyM3_0210 or SpyM3_0549 or SpyM3_0781
   KEGG R07460

5. R07461
   [Enzyme]-S-sulfanylcysteine + C15813 <=> C15814  (intracellular)
   Genes: SpyM3_0550
   KEGG R07461

6. ATP:4-amino-2-methyl-5-phosphomethylpyrimidine phosphotransferase, EC 2.7.4.7
   2-Methyl-4-amino-5-hydroxymethylpyrimidine diphosphate + ADP <=> ATP + 4-amino-2-methyl-5-phosphonatomethylpyrimidine(2-)  (intracellular)
   Genes: MetaCyc_GJDL_1714_MONOMER
   KEGG R04509

7. ATP:4-amino-5-hydroxymethyl-2-methylpyrimidine 5-phosphotransferase, EC 2.7.1.49
   H(+) + ADP + 4-amino-2-methyl-5-phosphonatomethylpyrimidine(2-) <=> ATP + 4-amino-5-hydroxymethyl-2-methylpyrimidine  (intracellular)
   Genes: MetaCyc_GJDL_1714_MONOMER
   KEGG R03471